gapseq_com (YunliEricHsieh/IMIC): odd iso-branched-chain fatty acid biosynthesis
Organism: an organism or community that the file does not name
100 reactions and 95 genes.
The model file names no subsystems; reactions are grouped by the subsystem or pathway that their identifiers have in BiGG, VMH, KEGG or MetaCyc, so a group may be only a fragment of its pathway.

1. L-Leucine:2-oxoglutarate aminotransferase
   L-Leucine-c0 + 2-Oxoglutarate-c0 => 4MOP-c0 + L-Glutamate-c0  (c 8)
   Genes: HLX50_07360

2. 4-methyl-2-oxopentanoate:NAD+ oxidoreductase (CoA-mehtylpropanoylating)
   4MOP-c0 + CoA-c0 + NAD-c0 => NADH-c0 + Isovaleryl-CoA-c0 + CO2-c0  (c 8)
   Genes: HLX50_03500

3. Butyryl-[acyl-carrier protein]:malonyl-CoA C-acyltransferase(decarboxylating, oxoacyl- and enoyl-reducing)
   H+-c0 + NADH-c0 + But-2-enoyl-[acyl-carrier protein]-c0 => Butyryl-ACP-c0 + NAD-c0  (c 8)
   Genes: HLX50_01035 or HLX50_03260 or HLX50_03455 or HLX50_14990 or HLX50_20295 or HLX50_22670 or HLX50_09545 or HLX50_10095 or HLX50_22520

4. butyryl-[acyl-carrier protein]:malonyl-[acyl-carrier-protein] C-acyltransferase (decarboxylating)
   H+-c0 + Butyryl-ACP-c0 + Malonyl-acyl-carrierprotein--c0 => CO2-c0 + 3-Oxohexanoyl-[acp]-c0 + ACP-c0  (c 8)
   Genes: HLX50_02670

5. (3R)-3-Hydroxyhexanoyl-[acyl-carrier-protein]:NADP+ oxidoreductase
   H+-c0 + NADPH-c0 + 3-Oxohexanoyl-[acp]-c0 => NADP-c0 + D-3-Hydroxyhexanoyl-[acp]-c0  (c 8)
   Genes: HLX50_02800 or HLX50_04975 or HLX50_07435 or HLX50_10565 or HLX50_15330 or HLX50_19340 or HLX50_21555

6. (3R)-3-Hydroxypalmitoyl-[acyl-carrier-protein]:NADP+ oxidoreductase
   NADP-c0 + R-3-hydroxypalmitoyl-acyl-carrierprotein--c0 => H+-c0 + NADPH-c0 + 3-oxohexadecanoyl-acp-c0  (c 8)
   Genes: HLX50_12750 or HLX50_12775

7. Tetradecanoyl-[acyl-carrier protein]:malonyl-CoA C-acyltransferase(decarboxylating, oxoacyl- and enoyl-reducing)
   H+-c0 + NADH-c0 + (2E)-Tetradecenoyl-[acp]-c0 => Myristoyl-ACP-c0 + NAD-c0  (c 8)
   Genes: HLX50_01035 or HLX50_03260 or HLX50_03455 or HLX50_14990 or HLX50_20295 or HLX50_22670 or HLX50_04290

8. Tetradecanoyl-[acyl-carrier protein]:malonyl-[acyl-carrier-protein] C-acyltransferase (decarboxylating)
   H+-c0 + Myristoyl-ACP-c0 + Malonyl-acyl-carrierprotein--c0 => CO2-c0 + 3-oxohexadecanoyl-acp-c0 + ACP-c0  (c 8)
   Genes: HLX50_07335 or HLX50_19340 or HLX50_21430 or HLX50_21555

9. (3R)-3-Hydroxypalmitoyl-[acyl-carrier-protein]:NADP+ oxidoreductase
   H+-c0 + NADPH-c0 + 3-oxohexadecanoyl-acp-c0 => NADP-c0 + R-3-hydroxypalmitoyl-acyl-carrierprotein--c0  (c 8)
   Genes: HLX50_04295

10. (3R)-3-Hydroxyhexanoyl-[acyl-carrier-protein]:NADP+ oxidoreductase
   NADP-c0 + D-3-Hydroxyhexanoyl-[acp]-c0 => H+-c0 + NADPH-c0 + 3-Oxohexanoyl-[acp]-c0  (c 8)
   Genes: HLX50_02800 or HLX50_12750

11. Dodecanoyl-[acyl-carrier protein]:malonyl-CoA C-acyltransferase(decarboxylating, oxoacyl- and enoyl-reducing)
   H+-c0 + NADH-c0 + (2E)-Dodecenoyl-[acp]-c0 => Dodecanoyl-ACP-c0 + NAD-c0  (c 8)
   Genes: HLX50_01035 or HLX50_03260 or HLX50_03455 or HLX50_14990 or HLX50_20295 or HLX50_22670 or HLX50_04290

12. dodecanoyl-[acyl-carrier-protein]:malonyl-[acyl-carrier-protein] C-acyltransferase (decarboxylating)
   H+-c0 + Dodecanoyl-ACP-c0 + Malonyl-acyl-carrierprotein--c0 => CO2-c0 + 3-oxotetradecanoyl-acp-c0 + ACP-c0  (c 8)
   Genes: HLX50_12750

13. (3R)-3-Hydroxytetradecanoyl-[acyl-carrier-protein]:NADP+ oxidoreductase
   H+-c0 + NADPH-c0 + 3-oxotetradecanoyl-acp-c0 => NADP-c0 + (R)-3-Hydroxytetradecanoyl-[acyl-carrier-protein]-c0  (c 8)
   Genes: HLX50_12750

14. (3R)-3-Hydroxybutanoyl-[acyl-carrier protein]:NADP+ oxidoreductase
   NADP-c0 + (R)-3-Hydroxybutanoyl-[acyl-carrier protein]-c0 => H+-c0 + NADPH-c0 + Acetoacetyl-ACP-c0  (c 8)
   Genes: HLX50_00170 or HLX50_05900 or HLX50_07305

15. Octanoyl-[acyl-carrier protein]:malonyl-CoA C-acyltransferase(decarboxylating, oxoacyl- and enoyl-reducing)
   H+-c0 + NADH-c0 + (2E)-Octenoyl-[acp]-c0 => Octanoyl-ACP-c0 + NAD-c0  (c 8)
   Genes: HLX50_04290

16. Octanoyl-[acyl-carrier protein]:malonyl-[acyl-carrier-protein] C-acyltransferase (decarboxylating)
   H+-c0 + Octanoyl-ACP-c0 + Malonyl-acyl-carrierprotein--c0 => CO2-c0 + 3-oxodecanoyl-acp-c0 + ACP-c0  (c 8)
   Genes: HLX50_22460

17. (3R)-3-Hydroxydecanoyl-[acyl-carrier-protein]:NADP+ oxidoreductase
   H+-c0 + NADPH-c0 + 3-oxodecanoyl-acp-c0 => NADP-c0 + (R)-3-Hydroxydecanoyl-[acyl-carrier protein]-c0  (c 8)
   Genes: HLX50_04960

18. (3R)-3-Hydroxydodecanoyl-[acyl-carrier-protein]:NADP+ oxidoreductase
   NADP-c0 + D-3-Hydroxydodecanoyl-[acp]-c0 => H+-c0 + NADPH-c0 + 3-oxododecanoyl-acp-c0  (c 8)
   Genes: HLX50_00170 or HLX50_07305

19. Hexanoyl-[acyl-carrier protein]:malonyl-CoA C-acyltransferase(decarboxylating, oxoacyl- and enoyl-reducing)
   H+-c0 + NADH-c0 + (2E)-Hexenoyl-[acp]-c0 => Hexanoyl-ACP-c0 + NAD-c0  (c 8)
   Genes: HLX50_01035 or HLX50_03260 or HLX50_03455 or HLX50_14990 or HLX50_20295 or HLX50_22670 or HLX50_04290

20. hexanoyl-[acyl-carrier protein]:malonyl-[acyl-carrier-protein] C-acyltransferase (decarboxylating)
   H+-c0 + Hexanoyl-ACP-c0 + Malonyl-acyl-carrierprotein--c0 => CO2-c0 + 3-oxooctanoyl-acp-c0 + ACP-c0  (c 8)
   Genes: HLX50_02960 or HLX50_04960 or HLX50_10990

21. (3R)-3-Hydroxyoctanoyl-[acyl-carrier-protein]:NADP+ oxidoreductase
   H+-c0 + NADPH-c0 + 3-oxooctanoyl-acp-c0 => NADP-c0 + (R)-3-Hydroxyoctanoyl-[acyl-carrier protein]-c0  (c 8)
   Genes: HLX50_12750 or HLX50_12775

22. (3R)-3-Hydroxyoctanoyl-[acyl-carrier-protein]:NADP+ oxidoreductase
   NADP-c0 + (R)-3-Hydroxyoctanoyl-[acyl-carrier protein]-c0 => H+-c0 + NADPH-c0 + 3-oxooctanoyl-acp-c0  (c 8)
   Genes: HLX50_07305

23. Decanoyl-[acyl-carrier protein]:malonyl-CoA C-acyltransferase(decarboxylating, oxoacyl- and enoyl-reducing)
   H+-c0 + NADH-c0 + (2E)-Decenoyl-[acp]-c0 => Decanoyl-ACP-c0 + NAD-c0  (c 8)
   Genes: HLX50_01035 or HLX50_03260 or HLX50_03455 or HLX50_14990 or HLX50_20295 or HLX50_22670 or HLX50_04290

24. Decanoyl-[acyl-carrier protein]:malonyl-[acyl-carrier-protein] C-acyltransferase (decarboxylating)
   H+-c0 + Decanoyl-ACP-c0 + Malonyl-acyl-carrierprotein--c0 => CO2-c0 + 3-oxododecanoyl-acp-c0 + ACP-c0  (c 8)
   Genes: HLX50_12750 or HLX50_12775

25. (3R)-3-Hydroxydodecanoyl-[acyl-carrier-protein]:NADP+ oxidoreductase
   H+-c0 + NADPH-c0 + 3-oxododecanoyl-acp-c0 => NADP-c0 + D-3-Hydroxydodecanoyl-[acp]-c0  (c 8)
   Genes: HLX50_02965

26. (3R)-3-Hydroxytetradecanoyl-[acyl-carrier-protein]:NADP+ oxidoreductase
   NADP-c0 + (R)-3-Hydroxytetradecanoyl-[acyl-carrier-protein]-c0 => H+-c0 + NADPH-c0 + 3-oxotetradecanoyl-acp-c0  (c 8)
   Genes: HLX50_07305 or HLX50_07905 or HLX50_08245 or HLX50_10855 or HLX50_19610 or HLX50_20985 or HLX50_21260 or HLX50_22825

27. Hexadecanoyl-[acyl-carrier protein]:malonyl-CoA C-acyltransferase(decarboxylating, oxoacyl- and enoyl-reducing)
   H+-c0 + NADH-c0 + (2E)-Hexadecenoyl-[acp]-c0 => hexadecanoyl-acp-c0 + NAD-c0  (c 8)
   Genes: HLX50_01035 or HLX50_03260 or HLX50_03455 or HLX50_14990 or HLX50_20295 or HLX50_22670 or HLX50_04290

28. 3-methyl-2-oxobutanoate:NAD+ oxidoreductase (CoA-mehtylpropanoylating)
   CoA-c0 + 3-Methyl-2-oxobutanoate-c0 + NAD-c0 => NADH-c0 + Isobutyryl-CoA-c0 + CO2-c0  (c 8)
   Genes: HLX50_06440

29. acyl-[acyl-carrier-protein]:NAD+ oxidoreductase
   H+-c0 + NADH-c0 + trans-2,3-Dehydroacyl-[acyl-carrier protein]-c0 => NAD-c0 + Acyl-[acyl-carrier protein]-c0  (c 8)
   Genes: HLX50_04265

30. (S)-3-methyl-2-oxopentanoate:NAD+ 2-oxidoreductase (CoA-methylbutanoylating)
   3MOP-c0 + CoA-c0 + NAD-c0 => NADH-c0 + 2-Methylbutyryl-CoA-c0 + CO2-c0  (c 8)
   Genes: HLX50_05355 or HLX50_09775 or HLX50_10420 or HLX50_18945 or HLX50_19225

31. R07765
   H+-c0 + NADH-c0 + (2E)-Octadecenoyl-[acp]-c0 => NAD-c0 + Stearoyl-[acyl-carrier protein]-c0  (c 8)
   Genes: HLX50_10095 or HLX50_22520

32. RXN-9548.d
   H2O-c0 + Stearoyl-[acyl-carrier protein]-c0 => H+-c0 + ocdca-c0 + ACP-c0  (c 8)
   Genes: HLX50_07270

33. Acyl-[acyl-carrier-protein]:malonyl-[acyl-carrier-protein] C-acyltransferase (decarboxylating)
   H+-c0 + Acetyl-ACP-c0 + Malonyl-acyl-carrierprotein--c0 => CO2-c0 + Acetoacetyl-ACP-c0 + ACP-c0  (c 8)
   Genes: HLX50_12750

34. (3R)-3-Hydroxybutanoyl-[acyl-carrier protein]:NADP+ oxidoreductase
   H+-c0 + NADPH-c0 + Acetoacetyl-ACP-c0 => NADP-c0 + (R)-3-Hydroxybutanoyl-[acyl-carrier protein]-c0  (c 8)
   Genes: HLX50_07335 or HLX50_19340 or HLX50_21430 or HLX50_21555

35. 3-oxoacyl-[acyl-carrier-protein] reductase (n-C12:1)
   NADP-c0 + (R)-3-hydroxy-cis-dodec-5-enoyl-[acyl-carrier protein]-c0 => H+-c0 + NADPH-c0 + 3-oxo-cis-dodec-5-enoyl-[acyl-carrier protein]-c0  (c 8)
   Genes: HLX50_11245

36. Tetradecanoyl-[acyl-carrier protein]:malonyl-CoA C-acyltransferase(decarboxylating, oxoacyl- and enoyl-reducing and thioester-hydrolysing)
   H+-c0 + NADPH-c0 + (2E)-Tetradecenoyl-[acp]-c0 => NADP-c0 + Myristoyl-ACP-c0  (c 8)
   Genes: HLX50_12750

37. 3-oxoacyl-[acyl-carrier-protein] reductase (n-C14:1)
   NADP-c0 + (R)-3-hydroxy-cis-myristol-7-eoyl-[acyl-carrier protein]-c0 => H+-c0 + NADPH-c0 + 3-oxo-cis-myristol-7-eoyl-[acyl-carrier protein]-c0  (c 8)
   Genes: HLX50_19505

38. Octanoyl-[acyl-carrier protein]:malonyl-CoA C-acyltransferase(decarboxylating, oxoacyl- and enoyl-reducing and thioester-hydrolysing)
   H+-c0 + NADPH-c0 + (2E)-Octenoyl-[acp]-c0 => NADP-c0 + Octanoyl-ACP-c0  (c 8)
   Genes: HLX50_10025 or HLX50_10990 or HLX50_11235 or HLX50_18875 or HLX50_19980 or HLX50_21705

39. 3-oxoacyl-[acyl-carrier-protein] reductase (n-C16:1)
   NADP-c0 + (R)-3-hydroxy-cis-palm-9-eoyl-[acyl-carrier protein]-c0 => H+-c0 + NADPH-c0 + 3-oxo-cis-palm-9-eoyl-[acyl-carrier protein]-c0  (c 8)
   Genes: HLX50_02960 or HLX50_04960 or HLX50_10990

40. Butyryl-[acyl-carrier protein]:malonyl-CoA C-acyltransferase(decarboxylating, oxoacyl- and enoyl-reducing and thioester-hydrolysing)
   H+-c0 + NADPH-c0 + But-2-enoyl-[acyl-carrier protein]-c0 => NADP-c0 + Butyryl-ACP-c0  (c 8)
   Genes: HLX50_08245

41. 3-oxoacyl-[acyl-carrier-protein] reductase (n-C18:0)
   NADP-c0 + R-3-Hydroxyoctadecanoyl-acyl-carrierprotein--c0 => H+-c0 + NADPH-c0 + 3-Oxooctadecanoyl-[acyl-carrier protein]-c0  (c 8)
   Genes: HLX50_00165

42. Hexadecanoyl-[acyl-carrier protein:malonyl-CoA C-acyltransferase(decarboxylating, oxoacyl- and enoyl-reducing and thioester-hydrolysing)
   H+-c0 + (2E)-Hexadecenoyl-[acp]-c0 + NADPH-c0 => NADP-c0 + hexadecanoyl-acp-c0  (c 8)

43. 3-oxoacyl-[acyl-carrier-protein] reductase (n-C18:1)
   NADP-c0 + (R)-3-hydroxy-cis-vacc-11-enoyl-[acyl-carrier protein]-c0 => H+-c0 + NADPH-c0 + 3-oxo-cis-vacc-11-enoyl-[acyl-carrier protein]-c0  (c 8)
   Genes: HLX50_15205 and HLX50_21835

44. Dodecanoyl-[acyl-carrier protein]: malonyl-CoA C-acyltransferase(decarboxylating, oxoacyl- and enoyl-reducing and thioester-hydrolysing)
   H+-c0 + NADPH-c0 + (2E)-Dodecenoyl-[acp]-c0 => NADP-c0 + Dodecanoyl-ACP-c0  (c 8)
   Genes: HLX50_07335 or HLX50_12670 or HLX50_21430

45. enoyl-[acyl-carrier-protein] reductase (NADPH) (n-C12:1)
   NADP-c0 + cis-dodec-5-enoyl-[acyl-carrier protein]-c0 => H+-c0 + NADPH-c0 + trans-3-cis-5-dodecenoyl-[acyl-carrier protein]-c0  (c 8)
   Genes: HLX50_19120

46. Decanoyl-[acyl-carrier protein]:malonyl-CoA C-acyltransferase(decarboxylating, oxoacyl- and enoyl-reducing and thioester-hydrolysing)
   H+-c0 + NADPH-c0 + (2E)-Decenoyl-[acp]-c0 => NADP-c0 + Decanoyl-ACP-c0  (c 8)
   Genes: HLX50_06925 or HLX50_08245 or HLX50_09565

47. enoyl-[acyl-carrier-protein] reductase (NADPH) (n-C14:1)
   Tetradecenoyl-ACP-c0 + NADP-c0 => H+-c0 + NADPH-c0 + trans-3-cis-7-myristoleoyl-[acyl-carrier protein]-c0  (c 8)
   Genes: HLX50_10565 or HLX50_14695 or HLX50_15330

48. Hexanoyl-[acyl-carrier protein]:oxoacyl- and enoyl-reducing and thioester-hydrolysing)
   H+-c0 + NADPH-c0 + (2E)-Hexenoyl-[acp]-c0 => NADP-c0 + Hexanoyl-ACP-c0  (c 8)
   Genes: HLX50_12750

49. trans hexadecenoyl-[acp] reductase (NADPH, B-specific)
   NADP-c0 + Palmitoyl-ACP-c0 => H+-c0 + (2E)-Hexadecenoyl-[acp]-c0 + NADPH-c0  (c 8)
   Genes: HLX50_12235

50. Acyl-[acyl-carrier protein]:NADP+ oxidoreductase
   H+-c0 + NADPH-c0 + trans-2,3-Dehydroacyl-[acyl-carrier protein]-c0 => NADP-c0 + Acyl-[acyl-carrier protein]-c0  (c 8)
   Genes: HLX50_07220

51. enoyl-[acyl-carrier-protein] reductase (NADPH) (n-C16:1)
   Hexadecenoyl-ACP-c0 + NADP-c0 => H+-c0 + NADPH-c0 + trans-3-cis-9-palmitoleoyl-[acyl-carrier protein]-c0  (c 8)
   Genes: HLX50_12750

52. 3-oxoacyl-[acyl-carrier-protein] reductase (n-C12:1)
   H+-c0 + NADPH-c0 + 3-oxo-cis-dodec-5-enoyl-[acyl-carrier protein]-c0 => NADP-c0 + (R)-3-hydroxy-cis-dodec-5-enoyl-[acyl-carrier protein]-c0  (c 8)
   Genes: HLX50_12750 or HLX50_12775

53. 3-hydroxyacyl-[acyl-carrier-protein] dehydratase (n-C12:1)
   (R)-3-hydroxy-cis-dodec-5-enoyl-[acyl-carrier protein]-c0 => H2O-c0 + trans-3-cis-5-dodecenoyl-[acyl-carrier protein]-c0  (c 8)
   Genes: HLX50_07270

54. enoyl-[acyl-carrier-protein] reductase (NADH) (n-C12:1)
   H+-c0 + NADH-c0 + trans-3-cis-5-dodecenoyl-[acyl-carrier protein]-c0 => NAD-c0 + cis-dodec-5-enoyl-[acyl-carrier protein]-c0  (c 8)
   Genes: HLX50_11245

55. enoyl-[acyl-carrier-protein] reductase (NADH) (n-C12:1)
   NAD-c0 + cis-dodec-5-enoyl-[acyl-carrier protein]-c0 => H+-c0 + NADH-c0 + trans-3-cis-5-dodecenoyl-[acyl-carrier protein]-c0  (c 8)
   Genes: HLX50_04975 or HLX50_14695

56. enoyl-[acyl-carrier-protein] reductase (NADH) (n-C14:1)
   H+-c0 + NADH-c0 + trans-3-cis-7-myristoleoyl-[acyl-carrier protein]-c0 => Tetradecenoyl-ACP-c0 + NAD-c0  (c 8)
   Genes: HLX50_06800 and (HLX50_20980 or HLX50_20985)

57. enoyl-[acyl-carrier-protein] reductase (NADH) (n-C14:1)
   Tetradecenoyl-ACP-c0 + NAD-c0 => H+-c0 + NADH-c0 + trans-3-cis-7-myristoleoyl-[acyl-carrier protein]-c0  (c 8)
   Genes: HLX50_09710

58. trans hexadecenoyl-[acp] reductase
   H+-c0 + NADH-c0 + (2E)-Hexadecenoyl-[acp]-c0 => Palmitoyl-ACP-c0 + NAD-c0  (c 8)
   Genes: HLX50_19505

59. enoyl-[acyl-carrier-protein] reductase (NADH) (n-C16:1)
   Hexadecenoyl-ACP-c0 + NAD-c0 => H+-c0 + NADH-c0 + trans-3-cis-9-palmitoleoyl-[acyl-carrier protein]-c0  (c 8)
   Genes: HLX50_08055

60. enoyl-[acyl-carrier-protein] reductase (NADH) (n-C16:1)
   H+-c0 + NADH-c0 + trans-3-cis-9-palmitoleoyl-[acyl-carrier protein]-c0 => Hexadecenoyl-ACP-c0 + NAD-c0  (c 8)
   Genes: HLX50_19505

61. enoyl-[acyl-carrier-protein] reductase (NADH) (n-C18:1)
   Octadecenoyl-ACP-c0 + NAD-c0 => H+-c0 + NADH-c0 + trans-3-cis-11-vacceoyl-[acyl-carrier protein]-c0  (c 8)
   Genes: HLX50_15330

62. enoyl-[acyl-carrier-protein] reductase (NADH) (n-C18:1)
   H+-c0 + NADH-c0 + trans-3-cis-11-vacceoyl-[acyl-carrier protein]-c0 => Octadecenoyl-ACP-c0 + NAD-c0  (c 8)
   Genes: HLX50_19505

63. enoyl-[acyl-carrier-protein] reductase (NADPH) (n-C18:1)
   NADP-c0 + Octadecenoyl-ACP-c0 => H+-c0 + NADPH-c0 + trans-3-cis-11-vacceoyl-[acyl-carrier protein]-c0  (c 8)
   Genes: HLX50_08245 or HLX50_12750

64. 3-oxoacyl-[acyl-carrier-protein] reductase (n-C14:1)
   H+-c0 + NADPH-c0 + 3-oxo-cis-myristol-7-eoyl-[acyl-carrier protein]-c0 => NADP-c0 + (R)-3-hydroxy-cis-myristol-7-eoyl-[acyl-carrier protein]-c0  (c 8)
   Genes: HLX50_19340

65. 3-hydroxyacyl-[acyl-carrier-protein] dehydratase (n-C14:1)
   (R)-3-hydroxy-cis-myristol-7-eoyl-[acyl-carrier protein]-c0 => H2O-c0 + trans-3-cis-7-myristoleoyl-[acyl-carrier protein]-c0  (c 8)
   Genes: HLX50_07270

66. enoyl-[acyl-carrier-protein] reductase (NADPH) (n-C14:1)
   H+-c0 + NADPH-c0 + trans-3-cis-7-myristoleoyl-[acyl-carrier protein]-c0 => Tetradecenoyl-ACP-c0 + NADP-c0  (c 8)
   Genes: HLX50_22460

67. Dodecanoyl-[acyl-carrier-protein] hydrolase
   Dodecanoyl-ACP-c0 + H2O-c0 => H+-c0 + ddca-c0 + ACP-c0  (c 8)
   Genes: HLX50_22555

68. 3-oxoacyl-[acyl-carrier-protein] reductase (n-C16:1)
   H+-c0 + NADPH-c0 + 3-oxo-cis-palm-9-eoyl-[acyl-carrier protein]-c0 => NADP-c0 + (R)-3-hydroxy-cis-palm-9-eoyl-[acyl-carrier protein]-c0  (c 8)
   Genes: HLX50_16305 or HLX50_21220

69. 3-hydroxyacyl-[acyl-carrier-protein] dehydratase (n-C16:1)
   (R)-3-hydroxy-cis-palm-9-eoyl-[acyl-carrier protein]-c0 => H2O-c0 + trans-3-cis-9-palmitoleoyl-[acyl-carrier protein]-c0  (c 8)
   Genes: HLX50_20975 or HLX50_09600 or HLX50_20965 or HLX50_20970

70. enoyl-[acyl-carrier-protein] reductase (NADPH) (n-C16:1)
   H+-c0 + NADPH-c0 + trans-3-cis-9-palmitoleoyl-[acyl-carrier protein]-c0 => Hexadecenoyl-ACP-c0 + NADP-c0  (c 8)
   Genes: HLX50_19505

71. R08158
   Decanoyl-ACP-c0 + H2O-c0 => H+-c0 + Decanoate-c0 + ACP-c0  (c 8)
   Genes: HLX50_19505

72. 3-oxoacyl-[acyl-carrier-protein] reductase (n-C18:0)
   H+-c0 + NADPH-c0 + 3-Oxooctadecanoyl-[acyl-carrier protein]-c0 => NADP-c0 + R-3-Hydroxyoctadecanoyl-acyl-carrierprotein--c0  (c 8)
   Genes: HLX50_06800

73. 3-hydroxyacyl-[acyl-carrier-protein] dehydratase (n-C18:0)
   R-3-Hydroxyoctadecanoyl-acyl-carrierprotein--c0 => H2O-c0 + trans-octadec-2-enoyl-[acyl-carrier protein]-c0  (c 8)
   Genes: HLX50_01050 or HLX50_04295 or HLX50_14025 or HLX50_21220 or HLX50_21335

74. R08159
   Myristoyl-ACP-c0 + H2O-c0 => H+-c0 + Myristic acid-c0 + ACP-c0  (c 8)
   Genes: HLX50_19455 or HLX50_22075

75. 3-oxoacyl-[acyl-carrier-protein] reductase (n-C18:1)
   H+-c0 + NADPH-c0 + 3-oxo-cis-vacc-11-enoyl-[acyl-carrier protein]-c0 => NADP-c0 + (R)-3-hydroxy-cis-vacc-11-enoyl-[acyl-carrier protein]-c0  (c 8)
   Genes: HLX50_05060

76. 3-hydroxyacyl-[acyl-carrier-protein] dehydratase (n-C18:1)
   (R)-3-hydroxy-cis-vacc-11-enoyl-[acyl-carrier protein]-c0 => H2O-c0 + trans-3-cis-11-vacceoyl-[acyl-carrier protein]-c0  (c 8)
   Genes: HLX50_05355 or HLX50_09775 or HLX50_10420 or HLX50_18945 or HLX50_19225

77. enoyl-[acyl-carrier-protein] reductase (NADPH) (n-C18:1)
   H+-c0 + NADPH-c0 + trans-3-cis-11-vacceoyl-[acyl-carrier protein]-c0 => NADP-c0 + Octadecenoyl-ACP-c0  (c 8)
   Genes: HLX50_19505

78. R08157
   Octanoyl-ACP-c0 + H2O-c0 => H+-c0 + octanoate-c0 + ACP-c0  (c 8)
   Genes: HLX50_02960 or HLX50_04960 or HLX50_10990

79. enoyl-[acyl-carrier-protein] reductase (NADPH) (n-C12:1)
   H+-c0 + NADPH-c0 + trans-3-cis-5-dodecenoyl-[acyl-carrier protein]-c0 => NADP-c0 + cis-dodec-5-enoyl-[acyl-carrier protein]-c0  (c 8)
   Genes: HLX50_06800 and (HLX50_20980 or HLX50_20985)

80. trans hexadecenoyl-[acp] reductase (NADPH, B-specific)
   H+-c0 + (2E)-Hexadecenoyl-[acp]-c0 + NADPH-c0 => NADP-c0 + Palmitoyl-ACP-c0  (c 8)
   Genes: HLX50_19505

81. R08163
   Octadecanoyl-ACP-c0 + H2O-c0 => H+-c0 + ocdca-c0 + ACP-c0  (c 8)
   Genes: HLX50_05355 or HLX50_09775 or HLX50_10420 or HLX50_18945 or HLX50_19225

82. (3R)-3-Hydroxybutanoyl-[acyl-carrier-protein] hydro-lyase
   H2O-c0 + (2E)-Hexenoyl-[acp]-c0 => D-3-Hydroxyhexanoyl-[acp]-c0  (c 8)
   Genes: HLX50_12750

83. (3R)-3-Hydroxybutanoyl-[acyl-carrier-protein] hydro-lyase
   D-3-Hydroxyhexanoyl-[acp]-c0 => H2O-c0 + (2E)-Hexenoyl-[acp]-c0  (c 8)
   Genes: HLX50_01035 or HLX50_03260 or HLX50_03455 or HLX50_14990 or HLX50_20295 or HLX50_22670 or HLX50_10110

84. (3R)-3-Hydroxypalmitoyl-[acyl-carrier-protein] hydro-lyase
   (2E)-Hexadecenoyl-[acp]-c0 + H2O-c0 => R-3-hydroxypalmitoyl-acyl-carrierprotein--c0  (c 8)
   Genes: HLX50_23170

85. (3R)-3-Hydroxypalmitoyl-[acyl-carrier-protein] hydro-lyase
   R-3-hydroxypalmitoyl-acyl-carrierprotein--c0 => (2E)-Hexadecenoyl-[acp]-c0 + H2O-c0  (c 8)
   Genes: HLX50_21500

86. (3R)-3-Hydroxybutanoyl-[acyl-carrier-protein] hydro-lyase
   H2O-c0 + (2E)-Decenoyl-[acp]-c0 => (R)-3-Hydroxydecanoyl-[acyl-carrier protein]-c0  (c 8)
   Genes: HLX50_19340

87. (3R)-3-Hydroxybutanoyl-[acyl-carrier-protein] hydro-lyase
   (R)-3-Hydroxydecanoyl-[acyl-carrier protein]-c0 => H2O-c0 + (2E)-Decenoyl-[acp]-c0  (c 8)
   Genes: HLX50_04980 or HLX50_15330 or HLX50_16180

88. (3R)-3-Hydroxypalmitoyl-[acyl-carrier-protein] hydro-lyase
   H2O-c0 + (2E)-Tetradecenoyl-[acp]-c0 => (R)-3-Hydroxytetradecanoyl-[acyl-carrier-protein]-c0  (c 8)
   Genes: HLX50_02960 or HLX50_11120

89. (3R)-3-Hydroxypalmitoyl-[acyl-carrier-protein] hydro-lyase
   (R)-3-Hydroxytetradecanoyl-[acyl-carrier-protein]-c0 => H2O-c0 + (2E)-Tetradecenoyl-[acp]-c0  (c 8)
   Genes: HLX50_04960 or HLX50_04980

90. (3R)-3-Hydroxypalmitoyl-[acyl-carrier protein] hydro-lyase
   H2O-c0 + 2-Hexadecenoyl-[acyl-carrier protein]-c0 => R-3-hydroxypalmitoyl-acyl-carrierprotein--c0  (c 8)
   Genes: HLX50_05060

91. (3R)-3-Hydroxypalmitoyl-[acyl-carrier protein] hydro-lyase
   R-3-hydroxypalmitoyl-acyl-carrierprotein--c0 => H2O-c0 + 2-Hexadecenoyl-[acyl-carrier protein]-c0  (c 8)
   Genes: HLX50_21130

92. 3-hydroxyacyl-[acyl-carrier-protein] dehydratase (n-C4:0)
   H2O-c0 + But-2-enoyl-[acyl-carrier protein]-c0 => (R)-3-Hydroxyacyl-[acyl-carrier protein]-c0  (c 8)
   Genes: HLX50_04290

93. 3-hydroxyacyl-[acyl-carrier-protein] dehydratase (n-C4:0)
   (R)-3-Hydroxyacyl-[acyl-carrier protein]-c0 => H2O-c0 + But-2-enoyl-[acyl-carrier protein]-c0  (c 8)
   Genes: HLX50_08340

94. (3R)-3-Hydroxybutanoyl-[acyl-carrier-protein] hydro-lyase
   (R)-3-Hydroxybutanoyl-[acyl-carrier protein]-c0 => H2O-c0 + But-2-enoyl-[acyl-carrier protein]-c0  (c 8)
   Genes: HLX50_01035 or HLX50_03260 or HLX50_03455 or HLX50_14990 or HLX50_20295 or HLX50_22670 or HLX50_04290

95. (3R)-3-Hydroxybutanoyl-[acyl-carrier-protein] hydro-lyase
   (R)-3-Hydroxyoctanoyl-[acyl-carrier protein]-c0 => H2O-c0 + (2E)-Octenoyl-[acp]-c0  (c 8)
   Genes: HLX50_07335

96. L-Leucine:2-oxoglutarate aminotransferase
   4MOP-c0 + L-Glutamate-c0 => L-Leucine-c0 + 2-Oxoglutarate-c0  (c 8)
   Genes: HLX50_07855

97. L-Valine:2-oxoglutarate aminotransferase
   L-Valine-c0 + 2-Oxoglutarate-c0 => 3-Methyl-2-oxobutanoate-c0 + L-Glutamate-c0  (c 8)
   Genes: HLX50_08055

98. L-Valine:2-oxoglutarate aminotransferase
   3-Methyl-2-oxobutanoate-c0 + L-Glutamate-c0 => L-Valine-c0 + 2-Oxoglutarate-c0  (c 8)
   Genes: HLX50_09770 or HLX50_23190

99. L-Isoleucine:2-oxoglutarate aminotransferase
   2-Oxoglutarate-c0 + L-Isoleucine-c0 => 3MOP-c0 + L-Glutamate-c0  (c 8)
   Genes: HLX50_09400

100. L-Isoleucine:2-oxoglutarate aminotransferase
   3MOP-c0 + L-Glutamate-c0 => 2-Oxoglutarate-c0 + L-Isoleucine-c0  (c 8)
   Genes: HLX50_10965

Genes: HLX50_07360, HLX50_06440, HLX50_08055, HLX50_03500, HLX50_09400, HLX50_05355, HLX50_09775, HLX50_10420, HLX50_18945, HLX50_19225, HLX50_01035, HLX50_03260, HLX50_03455, HLX50_14990, HLX50_20295, HLX50_22670, HLX50_09545, HLX50_10095, HLX50_22520, HLX50_04290, HLX50_10110, HLX50_21500, HLX50_04980, HLX50_15330, HLX50_16180, HLX50_07335, HLX50_04960, HLX50_12750, HLX50_12775, HLX50_02800, HLX50_00170, HLX50_05900, HLX50_07305, HLX50_07905, HLX50_08245, HLX50_10855, HLX50_19610, HLX50_20985, HLX50_21260, HLX50_22825, HLX50_22460, HLX50_19340, HLX50_21430, HLX50_21555, HLX50_02670, HLX50_02960, HLX50_10990, HLX50_10025, HLX50_11235, HLX50_18875, HLX50_19980, HLX50_21705, HLX50_12670, HLX50_06925, HLX50_09565, HLX50_04265, HLX50_07220, HLX50_22555, HLX50_21130, HLX50_07270, HLX50_20975, HLX50_09600, HLX50_20965, HLX50_20970, HLX50_01050, HLX50_04295, HLX50_14025, HLX50_21220, HLX50_21335, HLX50_08340, HLX50_16305, HLX50_06800, HLX50_05060, HLX50_11245, HLX50_20980, HLX50_19505, HLX50_19455, HLX50_22075, HLX50_07855, HLX50_09770, HLX50_23190, HLX50_10965, HLX50_23170, HLX50_11120, HLX50_04975, HLX50_07435, HLX50_10565, HLX50_02965, HLX50_00165, HLX50_15205, HLX50_21835, HLX50_14695, HLX50_19120, HLX50_09710, HLX50_12235